Pterin biosynthesis in an organism or community that the file does not name
Subsystem of Blochmannia floridanus SEED model (ModelSEED/ProjectNotebooks), a genome-scale metabolic model of an organism or community that the file does not name. It holds 4 reactions and 1 gene.

- H2O + GTP -> Formamidopyrimidine nucleoside triphosphate in the cytosol. GTP 7,8-8,9-dihydrolase (EC 3.5.4.16), encoded by peg.445.
- H2O + Formamidopyrimidine nucleoside triphosphate <-> Formate + H+ + 2,5-Diaminopyrimidine nucleoside triphosphate in the cytosol. Formamidopyrimidine nucleoside triphosphate 7,8-8,9-dihydrolase (EC 3.5.4.16), encoded by peg.445.
- 2,5-Diaminopyrimidine nucleoside triphosphate <-> 2,5-Diamino-6-(5'-triphosphoryl-3',4'-trihydroxy-2'-oxopentyl)- amino-4-oxopyrimidine in the cytosol. GTP 7,8-8,9-dihydrolase (EC 3.5.4.16), encoded by peg.445.
- 2,5-Diamino-6-(5'-triphosphoryl-3',4'-trihydroxy-2'-oxopentyl)- amino-4-oxopyrimidine -> H2O + 7,8-Dihydroneopterin 3'-triphosphate in the cytosol. 2-Amino-4-hydroxy-6-(erythro-1,2,3-trihydroxypropyl) (EC 3.5.4.16), encoded by peg.445.